Reactions with no subsystem in Gardnerella vaginalis
Subsystem of 2702.168 (emmamglass/bacterialvaginosis_interactions), a genome-scale metabolic model of Gardnerella vaginalis. It holds 86 reactions and 41 genes.
The model names genes by KEGG entries, such as noa:BKM31_32915. These are probably homologs, not this organism's own genes.

- Cyanoglycoside + H2O <=> Cyanohydrin + D-Glucose in the cytosol. Cyanoglycoside glucohydrolase (EC 3.2.1.21), encoded by noa:BKM31_32915.
- Galactose + D-Glucose => LACT + H2O in the cytosol. B-Galactosidase (EC 3.2.1.108, 3.2.1.23), encoded by lrs:PX52LOC_03356.
- ATP + N-Acetyl-beta-D-glucosamine <=> 2-acetamido-2-deoxy-1-O-phosphonato-alpha-D-glucopyranose + ADP + H+ in the cytosol. ATP:N-acetyl-D-glucosamine 1-phosphotransferase (EC 2.7.1.162), encoded by mro:MROS_1678 or cgrn:4412665_01849.
- H2S2O3 + O-Acetyl-L-serine + trdrd <=> Sulfite + L-Cysteine + trdox + Acetate + H+ in the cytosol. O3-Acetyl-L-serine acetate-lyase (adding hydrogen sulfide) (EC 2.5.1.47, 2.5.1.49), encoded by pfla:Pflav_073950 or gvg:HMPREF0421_21031.
- 3 H2O + NADP + H2S <=> NADPH + 5 H+ + Sulfite in the cytosol. Hydrogen Sulfide Nadp Oxidoreductase, no gene assigned.
- 0.05 L-Tryptophan + 0.5 L-Alanine + 0.25 L-Arginine + 0.5 L-Asparagine + 0.5 L-Aspartate + 0.05 L-Cysteine + 0.25 L-Glutamine + 0.5 L-Glutamate + 0.5 Glycine + 0.05 L-Histidine + 0.5 L-Isoleucine + 0.5 L-Leucine + 0.5 L-Lysine + 0.25 L-Methionine + 0.5 L-Phenylalanine + 0.25 L-Proline + 0.5 L-Serine + 0.5 L-Threonine + 0.25 L-Tyrosine + 0.5 L-Valine + H2O + 20 ATP => Protein biosynthesis + 20 ADP + 20 Phosphate in the cytosol. Protein biosynthesis, no gene assigned.
- 0.4 Protein biosynthesis + 0.15 RNA transcription + 0.05 DNA replication + 0.05 Lipid + 0.2 Cell Wall polymer + 0.2 Cofactor Pool + 20 H2O + 20 ATP => Biomass + 20 ADP + 20 Phosphate in the cytosol. Biomass Reaction, no gene assigned.
- L-Cysteine + Dethiobiotin => L-Alanine + 2 H+ + BIOT in the cytosol. biotin synthase (ala-L producing), no gene assigned.
- N-Acetylmuramoyl-Ala + H2O <=> N-Acetyl-D-muramoate + L-Alanine in the cytosol. N-Acetylmuramoyl-Ala amidohydrolase (EC 3.5.1.28), encoded by cth:Cthe_0605 or aft:BBF96_05200 or lpar:FAM21731_01288 or aur:HMPREF9243_1865.
- L-ala-L-gln + H2O <=> L-Alanine + L-Glutamine in the cytosol. aminopeptidase (ala-gln), no gene assigned.
- L-ala-L-his + H2O <=> L-Histidine + L-Alanine in the cytosol. aminopeptidase (ala-his), no gene assigned.
- L-met-L-ala + H2O <=> L-Alanine + L-Methionine in the cytosol. aminopeptidase (met-ala), no gene assigned.
- L-ala-L-leu + H2O <=> L-Alanine + L-Leucine in the cytosol. aminopeptidase (ala-leu), no gene assigned.
- L-Glutamine + Chorismate => Pyruvate + L-Glutamate + H+ + ABEE in the cytosol. para-aminobenzoate synthetase component II, no gene assigned.
- 2-Hydroxyethyl-ThPP + Pyruvate <=> TPP + (2S)-2-hydroxy-2-methyl-3-oxobutanoate in the cytosol. (S)-2-Acetolactate pyruvate-lyase (carboxylating) (EC 2.2.1.6), encoded by gvg:HMPREF0421_20896.
- 2-Oxobutyrate + 2-Hydroxyethyl-ThPP <=> 2-Aceto-2-hydroxybutanoate + TPP in the cytosol. (S)-2-Aceto-2-hydroxybutanoate pyruvate-lyase (carboxylating) (EC 2.2.1.6), encoded by gvg:HMPREF0421_20896.
- Pyruvate + 2-Hydroxyethyl-ThPP <=> TPP + ALCTT in the cytosol. 2-Acetolactate pyruvate-lyase (carboxylating) (EC 2.2.1.6), encoded by gvg:HMPREF0421_20896.
- H2O + 1.5 O2 + Phosphate + Pyruvate + H+ <=> CO2 + 2 H2O2 + Acetylphosphate in the cytosol. Pyruvate Oxidase (2), no gene assigned.
- 0.005 ABEE + 0.005 Mn2+ + 0.005 Na+ + 0.005 Fe2+ + 0.005 K+ + 0.005 BIOT + 0.005 PAN + 0.005 Pyridoxol + 0.005 Folate + 0.005 Nicotinamide + 0.005 Riboflavin + 0.005 Thiamin + 0.005 Co2+ + 0.005 Mg + 0.005 Ca2+ + 0.005 Cl- + 0.005 Acetyl-CoA + 0.0005 CoA + 0.0005 FAD + 0.005 NAD + 0.005 NADH + 0.005 NADP + 0.005 NADPH + 0.005 ATP + 0.005 ADP + 0.5 Phosphate + 0.005 PPi + 0.005 GTP + 0.005 GDP => Cofactor Pool in the cytosol. Cofactor Pool, no gene assigned.
- dTDPglucose <=> dTDP-galactose in the cytosol. dTDPglucose 4-epimerase (EC 5.1.3.2), encoded by con:TQ29_09885 or gva:HMPREF0424_1119.
- Se-Adenosylselenohomocysteine + H2O <=> Selenohomocysteine + Adenosine in the cytosol. Se-Adenosylselenohomocysteine hydrolase (EC 3.3.1.1), encoded by gvh:HMPREF9231_1173.
- Base Q + tRNA guanine <=> tRNA queuine + Guanine in the cytosol. tRNA-guanine:queuine tRNA-ribosyltransferase (EC 2.4.2.29), encoded by gvh:HMPREF9231_0066.
- H2CO3 + Holo-[carboxylase] + ATP <=> Carboxybiotin-carboxyl-carrier protein + ADP + Phosphate + H+ in the cytosol. biotin carboxylase (EC 6.3.4.14), encoded by gvg:HMPREF0421_21230.
- 2 GTP <=> cdiGMP + 2 PPi + 2 H+ in the cytosol. Pled (EC 2.7.7.65), encoded by pcay:FRD00_28285 or bmx:BMS_2753 or mbu:Mbur_1899 or dto:TOL2_C38020 or cap:CLDAP_13880.
- CTP + tRNA with a 3' cytidine <=> tRNA with a 3' CC + PPi + H+ in the cytosol. CTP:tRNA cytidylyltransferase (EC 2.7.7.72), encoded by scd:Spica_1403.
- tRNA with a 3' CC + ATP <=> tRNA with a 3' CCA end + PPi + H+ in the cytosol. ATP:tRNA adenylyltransferase (EC 2.7.7.72), encoded by scd:Spica_1403.
- Monocarboxylic acid amide + H2O <=> Carboxylic acid + NH3 in the cytosol. Monocarboxylic acid amide amidohydrolase (EC 3.5.1.4), encoded by vei:Veis_0353 or lagg:B0E33_10030.
- Adenylylselenate + ATP <=> 3'-Phosphoadenylylselenate + ADP + H+ in the cytosol. ATP:adenylylsulfate 3'-phosphotransferase (EC 2.7.1.25), encoded by gak:X907_0578 or abq:ABAZ39_06030 or rpe:RPE_1761 or azt:TSH58p_03810 or pmob:HG718_01310.
- UDP-L-arabinofuranose <=> UDP-L-arabinose in the cytosol. Os03g0599800 protein (EC 5.4.99.30), encoded by gvg:HMPREF0421_20414 or lacy:A4V08_23345.
- ATP + D-Fructose <=> ADP + H+ + D-fructose-6-phosphate in the cytosol. Fructokinase (EC 2.7.1.1, 2.7.1.4), encoded by gvh:HMPREF9231_0350.
- H2O + NAD + UDP-glucose => UDPglucuronate + NADH + 4 H+ in the cytosol. Udp Glucose Nad 6 Oxidoreductase, encoded by sst:SSUST3_0748.
- 14 Farnesylfarnesylgeraniol + 37 1-4-Dihydroxy-2-naphthoate <=> 27 CO2 + 14 PPi + 135 H+ + 47 2dmmq7 in the cytosol. R05617_c, encoded by gvh:HMPREF9231_0993.
- H2O + ATP + Selenomethionine <=> Se-Adenosylselenomethionine + Phosphate + PPi + H+ in the cytosol. Atp:L-Selenomethione S-Adenosyltransferase (EC 2.5.1.6), encoded by gvg:HMPREF0421_20762.
- NADP + 6-O-phosphonato-alpha-D-glucopyranose <=> NADPH + H+ + 6-phospho-D-glucono-1-5-lactone in the cytosol. Glucose 6-Phosphate Dehydrogenase (G6P-A) (EC 1.1.1.49), encoded by gvg:HMPREF0421_21326.
- Starch <=> Dextrin in the cytosol. Alpha-Amylase, Amy3, Putative / 1,4-Alpha-D-Glucan Glucanohydrolase, Putative (EC 3.2.1.1), encoded by gvh:HMPREF9231_1307 or gvg:HMPREF0421_20579.
- 7 Isopentenyldiphosphate + Farnesyldiphosphate <=> (E,E,E,E,E,E,E,Z,Z) Decaprenyl diphosphate + 7 PPi + 7 H+ in the cytosol. Decaprenyl diphosphate synthase, no gene assigned.
- (E,E,E,E,E,E,E,Z,Z) Decaprenyl diphosphate + Isopentenyldiphosphate <=> PPi + H+ + Bactoprenyl diphosphate in the cytosol. undecaprenyl-diphosphate synthase, no gene assigned.
- ProtoporphyrinogenIX <=> 6 H+ + Protoporphyrin in the cytosol. protoporphyrinogen oxidase anaerobic, no gene assigned.
- 3 O2 + 6 H+ + ProtoporphyrinogenIX <=> 6 H2O + Protoporphyrin in the cytosol. Protoporphyrinogen oxidase (EC 1.3.3.4), no gene assigned.
- 1,2-Diacyl-sn-glycerol dihexadecanoyl + UDP-glucose <=> Monoglucosyl-1,2 dipalmitoylglycerol + UDP in the cytosol. palmitoyl-UDP-glucosyltransferase (monoglucosyl), no gene assigned.
- UDP-glucose + Monoglucosyl-1,2 dipalmitoylglycerol <=> Diglucosyl-1,2 dipalmitoylglycerol + UDP in the cytosol. palmitoyl-UDP-glucosyltransferase (diglucosyl), no gene assigned.
- 0.005 Phosphatidylglycerophosphate dihexadecanoyl + 0.005 Phosphatidylglycerol dioctadecanoyl + 0.005 Phosphatidylglycerophosphate ditetradecanoyl + 0.005 Diglucosyl-1,2 dipalmitoylglycerol + 0.005 Diglucosyl-1,2 dimyristoylglycerol + 0.005 Monoglucosyl-1,2 dipalmitoylglycerol + 0.005 Monoglucosyl-1,2 dimyristoylglycerol => Lipid in the cytosol. Lipid composition, no gene assigned.
- N-Acetyl-beta-D-mannosaminyl-1,4-N-acetyl-D- glucosaminyldiphosphoundecaprenol + CDPglycerol => Teichoic acid + CMP in the cytosol. Teichoic acid biosynthesis, no gene assigned.
- 1.5 generic peptidoglycan (mass) + 0.05 Teichoic acid => Cell Wall polymer in the cytosol. Gram positive cell wall biosynthesis, no gene assigned.
- ADP + GTP + H+ <=> H2O + Phosphate + AppppA in the cytosol. 5',5'''-P-1,P-4-tetraphosphate phosphorylase, no gene assigned.
- DIHYDRO-SPHINGOSINE + ATP <=> Sphinganine 1-phosphate + ADP + H+ in the cytosol. SPHINGANINE-KINASE-RXN (EC 2.7.1.91), no gene assigned.
- ATP + 1,2-Diacyl-sn-glycerol dihexadecanoyl <=> 1,2-dihexadecanoyl-sn-glycerol 3-phosphate + ADP in the cytosol. diacylglycerol kinase (n-C16:0) (EC 2.7.1.107), no gene assigned.
- CDP-1,2-dihexadecanoylglycerol + H2O <=> CMP + H+ + 1,2-dihexadecanoyl-sn-glycerol 3-phosphate in the cytosol. CDP-Diacylglycerol pyrophostatase (n-C16:0) (EC 3.6.1.26), no gene assigned.
- Palmitoyl-CoA + 1-hexadecanoyl-sn-glycerol 3-phosphate <=> CoA + 1,2-dihexadecanoyl-sn-glycerol 3-phosphate in the cytosol. palmitoyl-1-acylglycerol-3-phosphate O-acyltransferase (EC 2.3.1.51), no gene assigned.
- ATP + NH3 + L-Aspartate => L-Asparagine + ADP + Phosphate + H+ in the cytosol. L-Aspartate:ammonia ligase (ADP-forming) (EC 6.3.1.4), no gene assigned.
- UTP + 6-O-phosphonato-beta-D-fructofuranose <=> UDP + H+ + 1,6-di-O-phosphonato-beta-D-fructofuranose in the cytosol. UTP:D-fructose-6-phosphate 1-phosphotransferase (EC 2.7.1.11), no gene assigned.
- CDP-1,2-ditetradecanoylglycerol + Glycerol-3-phosphate <=> Phosphatidylglycerophosphate ditetradecanoyl + CMP in the cytosol. Phosphatidylglycerol synthase (n-C14:0) (EC 2.7.8.5), no gene assigned.
- L-Prolinylglycine + H2O => Glycine + 2 H+ + L-Proline in the cytosol. aminopeptidase (pro-gly) (EC 3.4.11.2), no gene assigned.
- NAD + DIHYDRO-SPHINGOSINE <=> NADH + H+ + 3-Dehydrosphinganine in the cytosol. RXN-12641 (EC 1.1.1.-), no gene assigned.
- H+ + Glycerol-3-phosphate + Palmitoyl-CoA <=> 1-hexadecanoyl-sn-glycerol 3-phosphate + CoA in the cytosol. Glycerol-3-Phosphate: Acyl-Coa Acyltransferase (16:0) (EC 2.3.1.15), no gene assigned.
- 3 Quinolinate + H+ + 5 PRPP => 6 PPi + 13 CO + 3 Nicotinate ribonucleotide in the cytosol. Nicotinate Nucleotide Pyrophosphate Phosphoribosyltransferase Carboxylating, no gene assigned.
- ATP + CoA + tetracosanoate => Lignoceroyl-CoA + PPi + AMP + H+ in the cytosol. fatty-acid--CoA ligase (n-C24:0), peroxisomal, no gene assigned.
- 3 H2O + 3 NAD + 3 O2 + 3 CoA + Lignoceroyl-CoA <=> 3 NADH + 3 Acetyl-CoA + 3 H2O2 + 3 H+ + strcoa in the cytosol. fatty acid oxidation (tetradecansoyl-CoA), peroxisomal, no gene assigned.
- 6 H2O + 6 NAD + 5 O2 + 6 CoA + Tetradecenoyl-CoA <=> 6 NADH + 7 Acetyl-CoA + 5 H2O2 + 7 H+ in the cytosol. Fatty acid oxidation (double bond on odd num. carbon), peroxisomal, no gene assigned.
- H+ + strcoa + 1-octadecanoyl-sn-glycerol 3-phosphate <=> 1,2-dioctadecanoyl-sn-glycerol 3-phosphate + CoA in the cytosol. stearoyl-1-acylglycerol-3-phosphate O-acyltransferase (EC 2.3.1.51), no gene assigned.
- cardiolipin tetraoctadecanoyl + H2O <=> 1,2-dioctadecanoyl-sn-glycerol 3-phosphate + Phosphatidylglycerol dioctadecanoyl in the cytosol. cardiolipin hydrolase (periplasm, n-C18:0), no gene assigned.
- 2 Phosphatidylglycerol dioctadecanoyl <=> cardiolipin tetraoctadecanoyl + Glycerol in the cytosol. cardiolipin synthase (periplasmic, n-C18:0), no gene assigned.
- 0.5 CTP + 0.5 UTP + 2 ATP + 0.5 GTP + H2O => RNA transcription + 2 ADP + 2 Phosphate + PPi in the cytosol. RNA transcription, no gene assigned.
- Glycerol-3-phosphate + CDP-1,2-dihexadecanoylglycerol <=> CMP + Phosphatidylglycerophosphate dihexadecanoyl in the cytosol. Phosphatidylglycerol synthase (n-C16:0) (EC 2.7.8.5), no gene assigned.
- Isopentenyldiphosphate + Farnesylfarnesylgeraniol => Solanesyl diphosphate + PPi + H+ in the cytosol. (E)-Octaprenyl-Diphosphate:Isopentenyl-Diphosphate Octaprenyltranstransferase (EC 2.5.1.-, 2.5.1.84, 2.5.1.85), no gene assigned.
- Solanesyl diphosphate + Isopentenyldiphosphate => PPi + H+ + (2E,6E,10E,14E,18E,22E,26E,30E,34E)-3,7,11,15,19,23,27,31,35,39-decamethyltetraconta-2,6,10,14,18,22,26,30,34,38-decaen-1-yl diphosphate in the cytosol. OPPSYN-RXN (EC 2.5.1.-), no gene assigned.
- (2E,6E,10E,14E,18E,22E,26E,30E,34E)-3,7,11,15,19,23,27,31,35,39-decamethyltetraconta-2,6,10,14,18,22,26,30,34,38-decaen-1-yl diphosphate + Isopentenyldiphosphate => PPi + H+ + Bactoprenyl diphosphate in the cytosol. undecaprenyl-diphosphate synthase, no gene assigned.
- 3 H2O + Selenide + 6 Oxidizedferredoxin <=> 7 H+ + Selenite + 6 Reducedferredoxin in the cytosol. Hydrogen-sulfide:ferredoxin oxidoreductase (EC 1.8.7.1), no gene assigned.
- 3 H2O + 3 NADPH + Selenide <=> 3 NADP + 10 H+ + Selenite in the cytosol. Hydrogen selenide:NADP+ oxidoreductase (EC 1.8.1.2), no gene assigned.
- H2O + Fructoselysine 6-phosphate <=> L-Lysine + D-glucose-6-phosphate in the cytosol. rxn11511 (EC 3.5.-.-), no gene assigned.
- 1,2-Diacyl-sn-glycerol ditetradecanoyl + ATP <=> ADP + 1,2-ditetradecanoyl-sn-glycerol 3-phosphate in the cytosol. diacylglycerol kinase (n-C14:0) (EC 2.7.1.107), no gene assigned.
- 1-tetradecanoyl-sn-glycerol 3-phosphate + H+ + Myristoyl-ACP <=> 1,2-ditetradecanoyl-sn-glycerol 3-phosphate + ACP in the cytosol. 1-tetradecanoyl-sn-glycerol 3-phosphate O-acyltransferase (n-C14:0) (EC 2.3.1.51), no gene assigned.
- Glycerol-3-phosphate + Myristoyl-ACP <=> ACP + 1-tetradecanoyl-sn-glycerol 3-phosphate in the cytosol. glycerol-3-phosphate acyltransferase (C14:0) (EC 2.3.1.15), no gene assigned.
- CDP-1,2-ditetradecanoylglycerol + H2O <=> CMP + H+ + 1,2-ditetradecanoyl-sn-glycerol 3-phosphate in the cytosol. CDP-Diacylglycerol pyrophostatase (n-C14:0) (EC 3.6.1.26), no gene assigned.
- dATP + 0.5 dCTP + TTP + 0.5 dGTP + 4 ATP + H2O => DNA replication + 4 ADP + 4 Phosphate + PPi in the cytosol. DNA replication, no gene assigned.
- H2O + CoA => Adenosine 3-5-bisphosphate + 2 H+ + Phosphopantetheine in the cytosol. AcylCarrierProteinSynthase, no gene assigned.
- Adenosine 3-5-bisphosphate + H2O => Phosphate + AMP in the cytosol. 3'(2'),5'-BISPHOSPHATE-NUCLEOTIDASE-RXN (EC 3.1.3.7), encoded by dal:Dalk_2742 or gvg:HMPREF0421_20492 or kst:KSMBR1_2007.
- UDP-glucose + 1,2-Diacyl-sn-glycerol ditetradecanoyl <=> UDP + Monoglucosyl-1,2 dimyristoylglycerol in the cytosol. myristoyl-UDP-glucosyltransferase (monoglucosyl), no gene assigned.
- Monoglucosyl-1,2 dimyristoylglycerol + UDP-glucose <=> Diglucosyl-1,2 dimyristoylglycerol + UDP in the cytosol. myristoyl-UDP-glucosyltransferase (diglucosyl), no gene assigned.
- H2O [extracellular] + ATP [cytosol] + 2 K+ [extracellular] + 3 Na+ [extracellular] <=> ADP [cytosol] + Phosphate [cytosol] + H+ [cytosol] + 2 K+ [cytosol] + 3 Na+ [cytosol]. Sodium Pump (EC 3.6.3.9, 7.2.2.l), no gene assigned.
- CTP + Sedoheptulose7-phosphate <=> H+ + CDP + Sedoheptulose 1,7-bisphosphate in the cytosol. CTP:Sedoheptulose 7-phosphate 1-phosphotransferase (EC 2.7.1.11), no gene assigned.
- Undecaprenyl-diphospho-N-acetylmuramoyl-(N-acetylglucosamine)-L-alanyl-gamma-D-glutamyl-L-lysyl-D-alanyl-D-alanine + Undecaprenyl-diphospho-N-acetylmuramoyl--N-acetylglucosamine-L-ala-D-glu-meso-2-6-diaminopimeloyl-D-ala-D-ala + 4 ATP + H2O => generic peptidoglycan (mass) + Bactoprenyl diphosphate + 0.5 D-Alanine + 4 ADP + 4 Phosphate in the cytosol. Peptidoglycan synthesis, no gene assigned.
- UDP-N-acetylmuramoyl-L-alanyl-D-gamma-glutamyl-meso-2,6-diaminopimelate-D-alanine + H2O <=> D-Alanine + UDP-N-acetylmuramoyl-L-alanyl-D-gamma-glutamyl-meso-2-6-diaminopimelate in the cytosol. UDP-N-acetylmuramoyl-L-alanyl-D-gamma-glutamyl-meso-2,6-diaminopimelate-D-alanine L,D-carboxypeptidase, no gene assigned.
- ATP + UDP-MurNAc + L-alanine-D-glutamate-meso-2,6-diaminoheptanedioate-D-alanine <=> ADP + Phosphate + H+ + UDP-N-acetylmuramoyl-L-alanyl-D-gamma-glutamyl-meso-2,6-diaminopimelate-D-alanine in the cytosol. UDP-N-acetylmuramate:L-alanyl-gamma-D-glutamyl-meso-diaminopimelate-D-alanine ligase, no gene assigned.
- 2 Oxidized-ferredoxins + NAD + 2 Formate <=> 2 Reduced-ferredoxins + NADH + 2 CO2 + H+ in the cytosol. rxn41785_c (EC 1.17.1.11), no gene assigned.
- 40 H2O + 40 ATP + N2 + 12 Reduced-ferredoxins <=> 40 ADP + 40 Phosphate + 2 NH3 + 26 H+ + 3 H2 + 12 Oxidized-ferredoxins in the cytosol. rxn41598_c (EC 1.18.6.2), no gene assigned.

Genes: dal:Dalk_2742, gvg:HMPREF0421_20492, kst:KSMBR1_2007, noa:BKM31_32915, mro:MROS_1678, cgrn:4412665_01849, pfla:Pflav_073950, gvg:HMPREF0421_21031, con:TQ29_09885, gva:HMPREF0424_1119, gvh:HMPREF9231_1173, gvh:HMPREF9231_0066, gvg:HMPREF0421_21230, gvg:HMPREF0421_20896, pcay:FRD00_28285, bmx:BMS_2753, mbu:Mbur_1899, dto:TOL2_C38020, cap:CLDAP_13880, scd:Spica_1403, vei:Veis_0353, lagg:B0E33_10030, cth:Cthe_0605, aft:BBF96_05200, lpar:FAM21731_01288, aur:HMPREF9243_1865, gak:X907_0578, abq:ABAZ39_06030, rpe:RPE_1761, azt:TSH58p_03810, pmob:HG718_01310, gvg:HMPREF0421_20414, lacy:A4V08_23345, gvh:HMPREF9231_0350, sst:SSUST3_0748, lrs:PX52LOC_03356, gvh:HMPREF9231_0993, gvg:HMPREF0421_20762, gvg:HMPREF0421_21326, gvh:HMPREF9231_1307, gvg:HMPREF0421_20579